# Sphingolipid metabolism - Bacillus amyloliquefaciens LFB112
KEGG pathway bamf00600
Organism: Bacillus amyloliquefaciens LFB112 (Prokaryotes > Bacteria > Bacilli > Bacillus)
Genes are placed on KEGG's reference pathway by orthology. The organism may not use every step.
Class: Metabolism > Lipid metabolism

Reactions
* Digalactosylceramide => Galactosylceramide. Digalactosylceramide + H2O <=> Galactosylceramide + D-Galactose (R04019, EC 3.2.1.22). Catalysed by alpha-galactosidase: U722_14715.
* Glucosylceramide => N-Acylsphingosine. Glucosylceramide + H2O <=> D-Glucose + N-Acylsphingosine (R01498, EC 3.2.1.45). Catalysed by glucosylceramidase: U722_10555.
* alpha-D-Galactosyl-(1->4)-beta-D-galactosyl-(1->4)-beta-D-glucosyl-(1<->1)-ceramide => Lactosylceramide. alpha-D-Galactosyl-(1->4)-beta-D-galactosyl-(1->4)-beta-D-glucosyl-(1<->1)-ceramide + H2O <=> D-Galactose + Lactosylceramide (R03618, EC 3.2.1.22). Catalysed by alpha-galactosidase: U722_14715.
* D-Glucosylsphingosine => Sphingosine. D-Glucosylsphingosine + H2O <=> D-Glucose + Sphingosine (R13178, EC 3.2.1.45). Catalysed by glucosylceramidase: U722_10555.
